Pentose and glucuronate interconversions in Streptococcus mitis SK579
Subsystem of AGORA2 Streptococcus mitis SK579, a genome-scale metabolic model of Streptococcus mitis SK579, version 2.01. It holds 12 reactions and 15 genes.

1. L-arabinitol:NADP oxidoreductase (ABTOXy), EC 1.1.1.21
   L-arabinitol + NADP+ <-> L-arabinose + H+ + NADPH  (cytosol)
   Genes: HMPREF1110_RS09640

2. L-arabinose isomerase (ARAI), EC 5.3.1.4
   L-arabinose <-> L-Ribulose  (cytosol)
   Genes: HMPREF1110_RS05385 or WP_001294272.1

3. beta-D-Glucuronoside glucuronosohydrolase (BDGGNSH)
   beta-D-Glucuronide + H2O <-> D-glucuronate + alcohol  (cytosol)
   Genes: WP_000515820.1

4. beta-D-glucuronoside glucuronosohydrolase (BDGSDGH)
   Luteolin 7-O-[beta-D-glucuronosyl-(1->2)-beta-D-glucuronide]-4-O-beta-D- glucuronide + H2O <-> D-glucuronate + Luteolin 7-O-beta-D-diglucuronide  (cytosol)
   Genes: WP_000515820.1

5. 2-dehydro-3-deoxygluconokinase (DDGLK), EC 2.7.1.178, 2.7.1.45
   2-Dehydro-3-deoxy-D-gluconate + ATP -> 2-Dehydro-3-deoxy-D-gluconate 6-phosphate + ADP + H+  (cytosol)
   Genes: HMPREF1110_RS05420

6. D ribose aldose ketose isomerase (DRIBI)
   D-ribose <-> D-ribulose  (cytosol)
   Genes: HMPREF1110_RS11515 or WP_001086584.1

7. GDP-L-galactose phosphorylase (GDPGALP)
   phosphate + GDP-L-galactose <-> D-galactopyranose 1-phosphate + GDP + H+  (cytosol)
   Genes: WP_001138804.1

8. D-Galactono-1,4-lactone hydroxyacylhydrolase (GLHAH)
   gamma-D-Galactonolactone + H2O <-> D-Galactonate + H+  (cytosol)
   Genes: WP_000163937.1

9. ATP:D-galacturonate 1-phosphotransferase (GLRNTPT)
   ATP + D-Galacturonate <-> ADP + D-Galacturonate 1-phosphate  (cytosol)
   Genes: WP_001181376.1

10. L-ribulose-5-phosphate 3-epimerase (RB5PE), EC 5.1.3.22, 5.-.-.-
   L-Ribulose 5-phosphate <-> L-Xylulose 5-phosphate  (cytosol)
   Genes: WP_000119707.1 or HMPREF1110_RS09340

11. UDP galactose:undecaprenyl-phosphate galactose phosphotransferase (UCPGPT)
   Undecaprenyl phosphate + UDP-D-galactose(2-) <-> alpha-D-Galactosyl-diphosphoundecaprenol + UMP  (cytosol)
   Genes: HMPREF1110_RS04770

12. xylose isomerase (XYLI1), EC 5.3.1.5
   aldehydo-D-xylose <-> D-xylulose  (cytosol)
   Genes: KK076_RS00970 or HMPREF1110_RS06040